irreversible_cochliobolus_maize_leaf_community (niazchebuet/mazie_CH): Reactions with no subsystem (part 144 of 174)
Organism: an organism or community that the file does not name
3767 reactions and 3447 genes.

3117. (rev) (MR00534[q]_REV)
   methionol + NAD -> 3-methylthiopropanal + NADH + H+  (q)
   Genes: GRMZM2G070279 or GRMZM2G002304 or GRMZM2G070279 or GRMZM2G344911 or GRMZM2G070279 or GRMZM2G445384 or GRMZM2G070279 or GRMZM2G018251 or GRMZM2G070279 or GRMZM2G316789 or GRMZM2G070279 or GRMZM2G374313 or GRMZM2G070279 or GRMZM2G097981 or GRMZM2G070279 or GRMZM2G000586 or GRMZM2G070279 or GRMZM2G403313 or GRMZM2G070279 or GRMZM2G152258 or GRMZM2G070279 or GRMZM2G358051 or GRMZM2G070279 or GRMZM2G135277 or GRMZM2G070279 or GRMZM2G118183 or GRMZM2G070279 or GRMZM2G416110 or GRMZM2G070279 or GRMZM2G099696 or GRMZM2G070279 or GRMZM2G025243 or GRMZM2G070279 or GRMZM2G059361 or GRMZM2G070279 or GRMZM5G853065 or GRMZM2G070279 or GRMZM2G141256 or GRMZM2G070279 or GRMZM2G128577 or GRMZM2G070279 or GRMZM2G308351 or GRMZM2G070279 or GRMZM2G109743 or GRMZM2G070279 or GRMZM2G053958 or GRMZM2G070279 or GRMZM2G147191 or GRMZM2G070279 or GRMZM2G076981 or GRMZM2G070279 or GRMZM2G006119 or GRMZM2G070279 or GRMZM2G025885 or GRMZM2G070279 or GRMZM2G018037 or GRMZM2G070279 or GRMZM2G041694 or GRMZM2G070279 or sca1 or GRMZM2G070279 or gpm720 or GRMZM2G070279 or GRMZM2G043602 or GRMZM2G070279 or GRMZM2G128146 or GRMZM2G070279 or gl8 or GRMZM2G070279 or fdh1 or GRMZM2G070279 or adh2 or GRMZM2G070279 or GRMZM2G047800 or GRMZM2G070279 or GRMZM2G087323 or GRMZM2G070279 or GRMZM2G149272 or GRMZM2G070279 or GRMZM2G005107 or GRMZM2G070279 or GRMZM2G065171 or GRMZM2G070279 or GRMZM2G108338 or GRMZM2G070279 or GRMZM2G351023 or GRMZM2G070279 or GRMZM2G069523 or GRMZM2G070279 or GRMZM2G003692 or GRMZM2G070279 or GRMZM2G308463 or GRMZM2G070279 or GRMZM2G066840 or GRMZM2G070279 or GRMZM2G154007 or GRMZM2G070279 or GRMZM2G397055 or GRMZM2G070279 or GRMZM2G141799 or GRMZM2G070279 or ts2 or GRMZM2G070279 or GRMZM2G464885 or GRMZM2G070279 or GRMZM2G152981 or GRMZM2G070279 or GRMZM2G152975 or GRMZM2G070279 or GRMZM2G115442 or GRMZM2G070279 or adh1 or GRMZM2G070279 or GRMZM2G156739 or GRMZM2G002304 or GRMZM2G344911 or GRMZM2G002304 or GRMZM2G445384 or GRMZM2G002304 or GRMZM2G018251 or GRMZM2G002304 or GRMZM2G316789 or GRMZM2G002304 or GRMZM2G374313 or GRMZM2G002304 or GRMZM2G097981 or GRMZM2G002304 or GRMZM2G000586 or GRMZM2G002304 or GRMZM2G403313 or GRMZM2G002304 or GRMZM2G152258 or GRMZM2G002304 or GRMZM2G358051 or GRMZM2G002304 or GRMZM2G135277 or GRMZM2G002304 or GRMZM2G118183 or GRMZM2G002304 or GRMZM2G416110 or GRMZM2G002304 or GRMZM2G099696 or GRMZM2G002304 or GRMZM2G025243 or GRMZM2G002304 or GRMZM2G059361 or GRMZM2G002304 or GRMZM5G853065 or GRMZM2G002304 or GRMZM2G141256 or GRMZM2G002304 or GRMZM2G128577 or GRMZM2G002304 or GRMZM2G308351 or GRMZM2G002304 or GRMZM2G109743 or GRMZM2G002304 or GRMZM2G053958 or GRMZM2G002304 or GRMZM2G147191 or GRMZM2G002304 or GRMZM2G076981 or GRMZM2G002304 or GRMZM2G006119 or GRMZM2G002304 or GRMZM2G025885 or GRMZM2G002304 or GRMZM2G018037 or GRMZM2G002304 or GRMZM2G041694 or GRMZM2G002304 or sca1 or GRMZM2G002304 or gpm720 or GRMZM2G002304 or GRMZM2G043602 or GRMZM2G002304 or GRMZM2G128146 or GRMZM2G002304 or gl8 or GRMZM2G002304 or fdh1 or GRMZM2G002304 or adh2 or GRMZM2G002304 or GRMZM2G047800 or GRMZM2G002304 or GRMZM2G087323 or GRMZM2G002304 or GRMZM2G149272 or GRMZM2G002304 or GRMZM2G005107 or GRMZM2G002304 or GRMZM2G065171 or GRMZM2G002304 or GRMZM2G108338 or GRMZM2G002304 or GRMZM2G351023 or GRMZM2G002304 or GRMZM2G069523 or GRMZM2G002304 or GRMZM2G003692 or GRMZM2G002304 or GRMZM2G308463 or GRMZM2G002304 or GRMZM2G066840 or GRMZM2G002304 or GRMZM2G154007 or GRMZM2G002304 or GRMZM2G397055 or GRMZM2G002304 or GRMZM2G141799 or GRMZM2G002304 or ts2 or GRMZM2G002304 or GRMZM2G464885 or GRMZM2G002304 or GRMZM2G152981 or GRMZM2G002304 or GRMZM2G152975 or GRMZM2G002304 or GRMZM2G115442 or GRMZM2G002304 or adh1 or GRMZM2G002304 or GRMZM2G156739 or GRMZM2G344911 or GRMZM2G445384 or GRMZM2G344911 or GRMZM2G018251 or GRMZM2G344911 or GRMZM2G316789 or GRMZM2G344911 or GRMZM2G374313 or GRMZM2G344911 or GRMZM2G097981 or GRMZM2G344911 or GRMZM2G000586 or GRMZM2G344911 or GRMZM2G403313 or GRMZM2G344911 or GRMZM2G152258 or GRMZM2G344911 or GRMZM2G358051 or GRMZM2G344911 or GRMZM2G135277 or GRMZM2G344911 or GRMZM2G118183 or GRMZM2G344911 or GRMZM2G416110 or GRMZM2G344911 or GRMZM2G099696 or GRMZM2G344911 or GRMZM2G025243 or GRMZM2G344911 or GRMZM2G059361 or GRMZM2G344911 or GRMZM5G853065 or GRMZM2G344911 or GRMZM2G141256 or GRMZM2G344911 or GRMZM2G128577 or GRMZM2G344911 or GRMZM2G308351 or GRMZM2G344911 or GRMZM2G109743 or GRMZM2G344911 or GRMZM2G053958 or GRMZM2G344911 or GRMZM2G147191 or GRMZM2G344911 or GRMZM2G076981 or GRMZM2G344911 or GRMZM2G006119 or GRMZM2G344911 or GRMZM2G025885 or GRMZM2G344911 or GRMZM2G018037 or GRMZM2G344911 or GRMZM2G041694 or GRMZM2G344911 or sca1 or GRMZM2G344911 or gpm720 or GRMZM2G344911 or GRMZM2G043602 or GRMZM2G344911 or GRMZM2G128146 or GRMZM2G344911 or gl8 or GRMZM2G344911 or fdh1 or GRMZM2G344911 or adh2 or GRMZM2G344911 or GRMZM2G047800 or GRMZM2G344911 or GRMZM2G087323 or GRMZM2G344911 or GRMZM2G149272 or GRMZM2G344911 or GRMZM2G005107 or GRMZM2G344911 or GRMZM2G065171 or GRMZM2G344911 or GRMZM2G108338 or GRMZM2G344911 or GRMZM2G351023 or GRMZM2G344911 or GRMZM2G069523 or GRMZM2G344911 or GRMZM2G003692 or GRMZM2G344911 or GRMZM2G308463 or GRMZM2G344911 or GRMZM2G066840 or GRMZM2G344911 or GRMZM2G154007 or GRMZM2G344911 or GRMZM2G397055 or GRMZM2G344911 or GRMZM2G141799 or GRMZM2G344911 or ts2 or GRMZM2G344911 or GRMZM2G464885 or GRMZM2G344911 or GRMZM2G152981 or GRMZM2G344911 or GRMZM2G152975 or GRMZM2G344911 or GRMZM2G115442 or GRMZM2G344911 or adh1 or GRMZM2G344911 or GRMZM2G156739 or GRMZM2G445384 or GRMZM2G018251 or GRMZM2G445384 or GRMZM2G316789 or GRMZM2G445384 or GRMZM2G374313 or GRMZM2G445384 or GRMZM2G097981 or GRMZM2G445384 or GRMZM2G000586 or GRMZM2G445384 or GRMZM2G403313 or GRMZM2G445384 or GRMZM2G152258 or GRMZM2G445384 or GRMZM2G358051 or GRMZM2G445384 or GRMZM2G135277 or GRMZM2G445384 or GRMZM2G118183 or GRMZM2G445384 or GRMZM2G416110 or GRMZM2G445384 or GRMZM2G099696 or GRMZM2G445384 or GRMZM2G025243 or GRMZM2G445384 or GRMZM2G059361 or GRMZM2G445384 or GRMZM5G853065 or GRMZM2G445384 or GRMZM2G141256 or GRMZM2G445384 or GRMZM2G128577 or GRMZM2G445384 or GRMZM2G308351 or GRMZM2G445384 or GRMZM2G109743 or GRMZM2G445384 or GRMZM2G053958 or GRMZM2G445384 or GRMZM2G147191 or GRMZM2G445384 or GRMZM2G076981 or GRMZM2G445384 or GRMZM2G006119 or GRMZM2G445384 or GRMZM2G025885 or GRMZM2G445384 or GRMZM2G018037 or GRMZM2G445384 or GRMZM2G041694 or GRMZM2G445384 or sca1 or GRMZM2G445384 or gpm720 or GRMZM2G445384 or GRMZM2G043602 or GRMZM2G445384 or GRMZM2G128146 or GRMZM2G445384 or gl8 or GRMZM2G445384 or fdh1 or GRMZM2G445384 or adh2 or GRMZM2G445384 or GRMZM2G047800 or GRMZM2G445384 or GRMZM2G087323 or GRMZM2G445384 or GRMZM2G149272 or GRMZM2G445384 or GRMZM2G005107 or GRMZM2G445384 or GRMZM2G065171 or GRMZM2G445384 or GRMZM2G108338 or GRMZM2G445384 or GRMZM2G351023 or GRMZM2G445384 or GRMZM2G069523 or GRMZM2G445384 or GRMZM2G003692 or GRMZM2G445384 or GRMZM2G308463 or GRMZM2G445384 or GRMZM2G066840 or GRMZM2G445384 or GRMZM2G154007 or GRMZM2G445384 or GRMZM2G397055 or GRMZM2G445384 or GRMZM2G141799 or GRMZM2G445384 or ts2 or GRMZM2G445384 or GRMZM2G464885 or GRMZM2G445384 or GRMZM2G152981 or GRMZM2G445384 or GRMZM2G152975 or GRMZM2G445384 or GRMZM2G115442 or GRMZM2G445384 or adh1 or GRMZM2G445384 or GRMZM2G156739 or GRMZM2G018251 or GRMZM2G316789 or GRMZM2G018251 or GRMZM2G374313 or GRMZM2G018251 or GRMZM2G097981 or GRMZM2G018251 or GRMZM2G000586 or GRMZM2G018251 or GRMZM2G403313 or GRMZM2G018251 or GRMZM2G152258 or GRMZM2G018251 or GRMZM2G358051 or GRMZM2G018251 or GRMZM2G135277 or GRMZM2G018251 or GRMZM2G118183 or GRMZM2G018251 or GRMZM2G416110 or GRMZM2G018251 or GRMZM2G099696 or GRMZM2G018251 or GRMZM2G025243 or GRMZM2G018251 or GRMZM2G059361 or GRMZM2G018251 or GRMZM5G853065 or GRMZM2G018251 or GRMZM2G141256 or GRMZM2G018251 or GRMZM2G128577 or GRMZM2G018251 or GRMZM2G308351 or GRMZM2G018251 or GRMZM2G109743 or GRMZM2G018251 or GRMZM2G053958 or GRMZM2G018251 or GRMZM2G147191 or GRMZM2G018251 or GRMZM2G076981 or GRMZM2G018251 or GRMZM2G006119 or GRMZM2G018251 or GRMZM2G025885 or GRMZM2G018251 or GRMZM2G018037 or GRMZM2G018251 or GRMZM2G041694 or GRMZM2G018251 or sca1 or GRMZM2G018251 or gpm720 or GRMZM2G018251 or GRMZM2G043602 or GRMZM2G018251 or GRMZM2G128146 or GRMZM2G018251 or gl8 or GRMZM2G018251 or fdh1 or GRMZM2G018251 or adh2 or GRMZM2G018251 or GRMZM2G047800 or GRMZM2G018251 or GRMZM2G087323 or GRMZM2G018251 or GRMZM2G149272 or GRMZM2G018251 or GRMZM2G005107 or GRMZM2G018251 or GRMZM2G065171 or GRMZM2G018251 or GRMZM2G108338 or GRMZM2G018251 or GRMZM2G351023 or GRMZM2G018251 or GRMZM2G069523 or GRMZM2G018251 or GRMZM2G003692 or GRMZM2G018251 or GRMZM2G308463 or GRMZM2G018251 or GRMZM2G066840 or GRMZM2G018251 or GRMZM2G154007 or GRMZM2G018251 or GRMZM2G397055 or GRMZM2G018251 or GRMZM2G141799 or GRMZM2G018251 or ts2 or GRMZM2G018251 or GRMZM2G464885 or GRMZM2G018251 or GRMZM2G152981 or GRMZM2G018251 or GRMZM2G152975 or GRMZM2G018251 or GRMZM2G115442 or GRMZM2G018251 or adh1 or GRMZM2G018251 or GRMZM2G156739 or GRMZM2G316789 or GRMZM2G374313 or GRMZM2G316789 or GRMZM2G097981 or GRMZM2G316789 or GRMZM2G000586 or GRMZM2G316789 or GRMZM2G403313 or GRMZM2G316789 or GRMZM2G152258 or GRMZM2G316789 or GRMZM2G358051 or GRMZM2G316789 or GRMZM2G135277 or GRMZM2G316789 or GRMZM2G118183 or GRMZM2G316789 or GRMZM2G416110 or GRMZM2G316789 or GRMZM2G099696 or GRMZM2G316789 or GRMZM2G025243 or GRMZM2G316789 or GRMZM2G059361 or GRMZM2G316789 or GRMZM5G853065 or GRMZM2G316789 or GRMZM2G141256 or GRMZM2G316789 or GRMZM2G128577 or GRMZM2G316789 or GRMZM2G308351 or GRMZM2G316789 or GRMZM2G109743 or GRMZM2G316789 or GRMZM2G053958 or GRMZM2G316789 or GRMZM2G147191 or GRMZM2G316789 or GRMZM2G076981 or GRMZM2G316789 or GRMZM2G006119 or GRMZM2G316789 or GRMZM2G025885 or GRMZM2G316789 or GRMZM2G018037 or GRMZM2G316789 or GRMZM2G041694 or GRMZM2G316789 or sca1 or GRMZM2G316789 or gpm720 or GRMZM2G316789 or GRMZM2G043602 or GRMZM2G316789 or GRMZM2G128146 or GRMZM2G316789 or gl8 or GRMZM2G316789 or fdh1 or GRMZM2G316789 or adh2 or GRMZM2G316789 or GRMZM2G047800 or GRMZM2G316789 or GRMZM2G087323 or GRMZM2G316789 or GRMZM2G149272 or GRMZM2G316789 or GRMZM2G005107 or GRMZM2G316789 or GRMZM2G065171 or GRMZM2G316789 or GRMZM2G108338 or GRMZM2G316789 or GRMZM2G351023 or GRMZM2G316789 or GRMZM2G069523 or GRMZM2G316789 or GRMZM2G003692 or GRMZM2G316789 or GRMZM2G308463 or GRMZM2G316789 or GRMZM2G066840 or GRMZM2G316789 or GRMZM2G154007 or GRMZM2G316789 or GRMZM2G397055 or GRMZM2G316789 or GRMZM2G141799 or GRMZM2G316789 or ts2 or GRMZM2G316789 or GRMZM2G464885 or GRMZM2G316789 or GRMZM2G152981 or GRMZM2G316789 or GRMZM2G152975 or GRMZM2G316789 or GRMZM2G115442 or GRMZM2G316789 or adh1 or GRMZM2G316789 or GRMZM2G156739 or GRMZM2G374313 or GRMZM2G097981 or GRMZM2G374313 or GRMZM2G000586 or GRMZM2G374313 or GRMZM2G403313 or GRMZM2G374313 or GRMZM2G152258 or GRMZM2G374313 or GRMZM2G358051 or GRMZM2G374313 or GRMZM2G135277 or GRMZM2G374313 or GRMZM2G118183 or GRMZM2G374313 or GRMZM2G416110 or GRMZM2G374313 or GRMZM2G099696 or GRMZM2G374313 or GRMZM2G025243 or GRMZM2G374313 or GRMZM2G059361 or GRMZM2G374313 or GRMZM5G853065 or GRMZM2G374313 or GRMZM2G141256 or GRMZM2G374313 or GRMZM2G128577 or GRMZM2G374313 or GRMZM2G308351 or GRMZM2G374313 or GRMZM2G109743 or GRMZM2G374313 or GRMZM2G053958 or GRMZM2G374313 or GRMZM2G147191 or GRMZM2G374313 or GRMZM2G076981 or GRMZM2G374313 or GRMZM2G006119 or GRMZM2G374313 or GRMZM2G025885 or GRMZM2G374313 or GRMZM2G018037 or GRMZM2G374313 or GRMZM2G041694 or GRMZM2G374313 or sca1 or GRMZM2G374313 or gpm720 or GRMZM2G374313 or GRMZM2G043602 or GRMZM2G374313 or GRMZM2G128146 or GRMZM2G374313 or gl8 or GRMZM2G374313 or fdh1 or GRMZM2G374313 or adh2 or GRMZM2G374313 or GRMZM2G047800 or GRMZM2G374313 or GRMZM2G087323 or GRMZM2G374313 or GRMZM2G149272 or GRMZM2G374313 or GRMZM2G005107 or GRMZM2G374313 or GRMZM2G065171 or GRMZM2G374313 or GRMZM2G108338 or GRMZM2G374313 or GRMZM2G351023 or GRMZM2G374313 or GRMZM2G069523 or GRMZM2G374313 or GRMZM2G003692 or GRMZM2G374313 or GRMZM2G308463 or GRMZM2G374313 or GRMZM2G066840 or GRMZM2G374313 or GRMZM2G154007 or GRMZM2G374313 or GRMZM2G397055 or GRMZM2G374313 or GRMZM2G141799 or GRMZM2G374313 or ts2 or GRMZM2G374313 or GRMZM2G464885 or GRMZM2G374313 or GRMZM2G152981 or GRMZM2G374313 or GRMZM2G152975 or GRMZM2G374313 or GRMZM2G115442 or GRMZM2G374313 or adh1 or GRMZM2G374313 or GRMZM2G156739 or GRMZM2G097981 or GRMZM2G000586 or GRMZM2G097981 or GRMZM2G403313 or GRMZM2G097981 or GRMZM2G152258 or GRMZM2G097981 or GRMZM2G358051 or GRMZM2G097981 or GRMZM2G135277 or GRMZM2G097981 or GRMZM2G118183 or GRMZM2G097981 or GRMZM2G416110 or GRMZM2G097981 or GRMZM2G099696 or GRMZM2G097981 or GRMZM2G025243 or GRMZM2G097981 or GRMZM2G059361 or GRMZM2G097981 or GRMZM5G853065 or GRMZM2G097981 or GRMZM2G141256 or GRMZM2G097981 or GRMZM2G128577 or GRMZM2G097981 or GRMZM2G308351 or GRMZM2G097981 or GRMZM2G109743 or GRMZM2G097981 or GRMZM2G053958 or GRMZM2G097981 or GRMZM2G147191 or GRMZM2G097981 or GRMZM2G076981 or GRMZM2G097981 or GRMZM2G006119 or GRMZM2G097981 or GRMZM2G025885 or GRMZM2G097981 or GRMZM2G018037 or GRMZM2G097981 or GRMZM2G041694 or GRMZM2G097981 or sca1 or GRMZM2G097981 or gpm720 or GRMZM2G097981 or GRMZM2G043602 or GRMZM2G097981 or GRMZM2G128146 or GRMZM2G097981 or gl8 or GRMZM2G097981 or fdh1 or GRMZM2G097981 or adh2 or GRMZM2G097981 or GRMZM2G047800 or GRMZM2G097981 or GRMZM2G087323 or GRMZM2G097981 or GRMZM2G149272 or GRMZM2G097981 or GRMZM2G005107 or GRMZM2G097981 or GRMZM2G065171 or GRMZM2G097981 or GRMZM2G108338 or GRMZM2G097981 or GRMZM2G351023 or GRMZM2G097981 or GRMZM2G069523 or GRMZM2G097981 or GRMZM2G003692 or GRMZM2G097981 or GRMZM2G308463 or GRMZM2G097981 or GRMZM2G066840 or GRMZM2G097981 or GRMZM2G154007 or GRMZM2G097981 or GRMZM2G397055 or GRMZM2G097981 or GRMZM2G141799 or GRMZM2G097981 or ts2 or GRMZM2G097981 or GRMZM2G464885 or GRMZM2G097981 or GRMZM2G152981 or GRMZM2G097981 or GRMZM2G152975 or GRMZM2G097981 or GRMZM2G115442 or GRMZM2G097981 or adh1 or GRMZM2G097981 or GRMZM2G156739 or GRMZM2G000586 or GRMZM2G403313 or GRMZM2G000586 or GRMZM2G152258 or GRMZM2G000586 or GRMZM2G358051 or GRMZM2G000586 or GRMZM2G135277 or GRMZM2G000586 or GRMZM2G118183 or GRMZM2G000586 or GRMZM2G416110 or GRMZM2G000586 or GRMZM2G099696 or GRMZM2G000586 or GRMZM2G025243 or GRMZM2G000586 or GRMZM2G059361 or GRMZM2G000586 or GRMZM5G853065 or GRMZM2G000586 or GRMZM2G141256 or GRMZM2G000586 or GRMZM2G128577 or GRMZM2G000586 or GRMZM2G308351 or GRMZM2G000586 or GRMZM2G109743 or GRMZM2G000586 or GRMZM2G053958 or GRMZM2G000586 or GRMZM2G147191 or GRMZM2G000586 or GRMZM2G076981 or GRMZM2G000586 or GRMZM2G006119 or GRMZM2G000586 or GRMZM2G025885 or GRMZM2G000586 or GRMZM2G018037 or GRMZM2G000586 or GRMZM2G041694 or GRMZM2G000586 or sca1 or GRMZM2G000586 or gpm720 or GRMZM2G000586 or GRMZM2G043602 or GRMZM2G000586 or GRMZM2G128146 or GRMZM2G000586 or gl8 or GRMZM2G000586 or fdh1 or GRMZM2G000586 or adh2 or GRMZM2G000586 or GRMZM2G047800 or GRMZM2G000586 or GRMZM2G087323 or GRMZM2G000586 or GRMZM2G149272 or GRMZM2G000586 or GRMZM2G005107 or GRMZM2G000586 or GRMZM2G065171 or GRMZM2G000586 or GRMZM2G108338 or GRMZM2G000586 or GRMZM2G351023 or GRMZM2G000586 or GRMZM2G069523 or GRMZM2G000586 or GRMZM2G003692 or GRMZM2G000586 or GRMZM2G308463 or GRMZM2G000586 or GRMZM2G066840 or GRMZM2G000586 or GRMZM2G154007 or GRMZM2G000586 or GRMZM2G397055 or GRMZM2G000586 or GRMZM2G141799 or GRMZM2G000586 or ts2 or GRMZM2G000586 or GRMZM2G464885 or GRMZM2G000586 or GRMZM2G152981 or GRMZM2G000586 or GRMZM2G152975 or GRMZM2G000586 or GRMZM2G115442 or GRMZM2G000586 or adh1 or GRMZM2G000586 or GRMZM2G156739 or GRMZM2G403313 or GRMZM2G152258 or GRMZM2G403313 or GRMZM2G358051 or GRMZM2G403313 or GRMZM2G135277 or GRMZM2G403313 or GRMZM2G118183 or GRMZM2G403313 or GRMZM2G416110 or GRMZM2G403313 or GRMZM2G099696 or GRMZM2G403313 or GRMZM2G025243 or GRMZM2G403313 or GRMZM2G059361 or GRMZM2G403313 or GRMZM5G853065 or GRMZM2G403313 or GRMZM2G141256 or GRMZM2G403313 or GRMZM2G128577 or GRMZM2G403313 or GRMZM2G308351 or GRMZM2G403313 or GRMZM2G109743 or GRMZM2G403313 or GRMZM2G053958 or GRMZM2G403313 or GRMZM2G147191 or GRMZM2G403313 or GRMZM2G076981 or GRMZM2G403313 or GRMZM2G006119 or GRMZM2G403313 or GRMZM2G025885 or GRMZM2G403313 or GRMZM2G018037 or GRMZM2G403313 or GRMZM2G041694 or GRMZM2G403313 or sca1 or GRMZM2G403313 or gpm720 or GRMZM2G403313 or GRMZM2G043602 or GRMZM2G403313 or GRMZM2G128146 or GRMZM2G403313 or gl8 or GRMZM2G403313 or fdh1 or GRMZM2G403313 or adh2 or GRMZM2G403313 or GRMZM2G047800 or GRMZM2G403313 or GRMZM2G087323 or GRMZM2G403313 or GRMZM2G149272 or GRMZM2G403313 or GRMZM2G005107 or GRMZM2G403313 or GRMZM2G065171 or GRMZM2G403313 or GRMZM2G108338 or GRMZM2G403313 or GRMZM2G351023 or GRMZM2G403313 or GRMZM2G069523 or GRMZM2G403313 or GRMZM2G003692 or GRMZM2G403313 or GRMZM2G308463 or GRMZM2G403313 or GRMZM2G066840 or GRMZM2G403313 or GRMZM2G154007 or GRMZM2G403313 or GRMZM2G397055 or GRMZM2G403313 or GRMZM2G141799 or GRMZM2G403313 or ts2 or GRMZM2G403313 or GRMZM2G464885 or GRMZM2G403313 or GRMZM2G152981 or GRMZM2G403313 or GRMZM2G152975 or GRMZM2G403313 or GRMZM2G115442 or GRMZM2G403313 or adh1 or GRMZM2G403313 or GRMZM2G156739 or GRMZM2G152258 or GRMZM2G358051 or GRMZM2G152258 or GRMZM2G135277 or GRMZM2G152258 or GRMZM2G118183 or GRMZM2G152258 or GRMZM2G416110 or GRMZM2G152258 or GRMZM2G099696 or GRMZM2G152258 or GRMZM2G025243 or GRMZM2G152258 or GRMZM2G059361 or GRMZM2G152258 or GRMZM5G853065 or GRMZM2G152258 or GRMZM2G141256 or GRMZM2G152258 or GRMZM2G128577 or GRMZM2G152258 or GRMZM2G308351 or GRMZM2G152258 or GRMZM2G109743 or GRMZM2G152258 or GRMZM2G053958 or GRMZM2G152258 or GRMZM2G147191 or GRMZM2G152258 or GRMZM2G076981 or GRMZM2G152258 or GRMZM2G006119 or GRMZM2G152258 or GRMZM2G025885 or GRMZM2G152258 or GRMZM2G018037 or GRMZM2G152258 or GRMZM2G041694 or GRMZM2G152258 or sca1 or GRMZM2G152258 or gpm720 or GRMZM2G152258 or GRMZM2G043602 or GRMZM2G152258 or GRMZM2G128146 or GRMZM2G152258 or gl8 or GRMZM2G152258 or fdh1 or GRMZM2G152258 or adh2 or GRMZM2G152258 or GRMZM2G047800 or GRMZM2G152258 or GRMZM2G087323 or GRMZM2G152258 or GRMZM2G149272 or GRMZM2G152258 or GRMZM2G005107 or GRMZM2G152258 or GRMZM2G065171 or GRMZM2G152258 or GRMZM2G108338 or GRMZM2G152258 or GRMZM2G351023 or GRMZM2G152258 or GRMZM2G069523 or GRMZM2G152258 or GRMZM2G003692 or GRMZM2G152258 or GRMZM2G308463 or GRMZM2G152258 or GRMZM2G066840 or GRMZM2G152258 or GRMZM2G154007 or GRMZM2G152258 or GRMZM2G397055 or GRMZM2G152258 or GRMZM2G141799 or GRMZM2G152258 or ts2 or GRMZM2G152258 or GRMZM2G464885 or GRMZM2G152258 or GRMZM2G152981 or GRMZM2G152258 or GRMZM2G152975 or GRMZM2G152258 or GRMZM2G115442 or GRMZM2G152258 or adh1 or GRMZM2G152258 or GRMZM2G156739 or GRMZM2G358051 or GRMZM2G135277 or GRMZM2G358051 or GRMZM2G118183 or GRMZM2G358051 or GRMZM2G416110 or GRMZM2G358051 or GRMZM2G099696 or GRMZM2G358051 or GRMZM2G025243 or GRMZM2G358051 or GRMZM2G059361 or GRMZM2G358051 or GRMZM5G853065 or GRMZM2G358051 or GRMZM2G141256 or GRMZM2G358051 or GRMZM2G128577 or GRMZM2G358051 or GRMZM2G308351 or GRMZM2G358051 or GRMZM2G109743 or GRMZM2G358051 or GRMZM2G053958 or GRMZM2G358051 or GRMZM2G147191 or GRMZM2G358051 or GRMZM2G076981 or GRMZM2G358051 or GRMZM2G006119 or GRMZM2G358051 or GRMZM2G025885 or GRMZM2G358051 or GRMZM2G018037 or GRMZM2G358051 or GRMZM2G041694 or GRMZM2G358051 or sca1 or GRMZM2G358051 or gpm720 or GRMZM2G358051 or GRMZM2G043602 or GRMZM2G358051 or GRMZM2G128146 or GRMZM2G358051 or gl8 or GRMZM2G358051 or fdh1 or GRMZM2G358051 or adh2 or GRMZM2G358051 or GRMZM2G047800 or GRMZM2G358051 or GRMZM2G087323 or GRMZM2G358051 or GRMZM2G149272 or GRMZM2G358051 or GRMZM2G005107 or GRMZM2G358051 or GRMZM2G065171 or GRMZM2G358051 or GRMZM2G108338 or GRMZM2G358051 or GRMZM2G351023 or GRMZM2G358051 or GRMZM2G069523 or GRMZM2G358051 or GRMZM2G003692 or GRMZM2G358051 or GRMZM2G308463 or GRMZM2G358051 or GRMZM2G066840 or GRMZM2G358051 or GRMZM2G154007 or GRMZM2G358051 or GRMZM2G397055 or GRMZM2G358051 or GRMZM2G141799 or GRMZM2G358051 or ts2 or GRMZM2G358051 or GRMZM2G464885 or GRMZM2G358051 or GRMZM2G152981 or GRMZM2G358051 or GRMZM2G152975 or GRMZM2G358051 or GRMZM2G115442 or GRMZM2G358051 or adh1 or GRMZM2G358051 or GRMZM2G156739 or GRMZM2G135277 or GRMZM2G118183 or GRMZM2G135277 or GRMZM2G416110 or GRMZM2G135277 or GRMZM2G099696 or GRMZM2G135277 or GRMZM2G025243 or GRMZM2G135277 or GRMZM2G059361 or GRMZM2G135277 or GRMZM5G853065 or GRMZM2G135277 or GRMZM2G141256 or GRMZM2G135277 or GRMZM2G128577 or GRMZM2G135277 or GRMZM2G308351 or GRMZM2G135277 or GRMZM2G109743 or GRMZM2G135277 or GRMZM2G053958 or GRMZM2G135277 or GRMZM2G147191 or GRMZM2G135277 or GRMZM2G076981 or GRMZM2G135277 or GRMZM2G006119 or GRMZM2G135277 or GRMZM2G025885 or GRMZM2G135277 or GRMZM2G018037 or GRMZM2G135277 or GRMZM2G041694 or GRMZM2G135277 or sca1 or GRMZM2G135277 or gpm720 or GRMZM2G135277 or GRMZM2G043602 or GRMZM2G135277 or GRMZM2G128146 or GRMZM2G135277 or gl8 or GRMZM2G135277 or fdh1 or GRMZM2G135277 or adh2 or GRMZM2G135277 or GRMZM2G047800 or GRMZM2G135277 or GRMZM2G087323 or GRMZM2G135277 or GRMZM2G149272 or GRMZM2G135277 or GRMZM2G005107 or GRMZM2G135277 or GRMZM2G065171 or GRMZM2G135277 or GRMZM2G108338 or GRMZM2G135277 or GRMZM2G351023 or GRMZM2G135277 or GRMZM2G069523 or GRMZM2G135277 or GRMZM2G003692 or GRMZM2G135277 or GRMZM2G308463 or GRMZM2G135277 or GRMZM2G066840 or GRMZM2G135277 or GRMZM2G154007 or GRMZM2G135277 or GRMZM2G397055 or GRMZM2G135277 or GRMZM2G141799 or GRMZM2G135277 or ts2 or GRMZM2G135277 or GRMZM2G464885 or GRMZM2G135277 or GRMZM2G152981 or GRMZM2G135277 or GRMZM2G152975 or GRMZM2G135277 or GRMZM2G115442 or GRMZM2G135277 or adh1 or GRMZM2G135277 or GRMZM2G156739 or GRMZM2G118183 or GRMZM2G416110 or GRMZM2G118183 or GRMZM2G099696 or GRMZM2G118183 or GRMZM2G025243 or GRMZM2G118183 or GRMZM2G059361 or GRMZM2G118183 or GRMZM5G853065 or GRMZM2G118183 or GRMZM2G141256 or GRMZM2G118183 or GRMZM2G128577 or GRMZM2G118183 or GRMZM2G308351 or GRMZM2G118183 or GRMZM2G109743 or GRMZM2G118183 or GRMZM2G053958 or GRMZM2G118183 or GRMZM2G147191 or GRMZM2G118183 or GRMZM2G076981 or GRMZM2G118183 or GRMZM2G006119 or GRMZM2G118183 or GRMZM2G025885 or GRMZM2G118183 or GRMZM2G018037 or GRMZM2G118183 or GRMZM2G041694 or GRMZM2G118183 or sca1 or GRMZM2G118183 or gpm720 or GRMZM2G118183 or GRMZM2G043602 or GRMZM2G118183 or GRMZM2G128146 or GRMZM2G118183 or gl8 or GRMZM2G118183 or fdh1 or GRMZM2G118183 or adh2 or GRMZM2G118183 or GRMZM2G047800 or GRMZM2G118183 or GRMZM2G087323 or GRMZM2G118183 or GRMZM2G149272 or GRMZM2G118183 or GRMZM2G005107 or GRMZM2G118183 or GRMZM2G065171 or GRMZM2G118183 or GRMZM2G108338 or GRMZM2G118183 or GRMZM2G351023 or GRMZM2G118183 or GRMZM2G069523 or GRMZM2G118183 or GRMZM2G003692 or GRMZM2G118183 or GRMZM2G308463 or GRMZM2G118183 or GRMZM2G066840 or GRMZM2G118183 or GRMZM2G154007 or GRMZM2G118183 or GRMZM2G397055 or GRMZM2G118183 or GRMZM2G141799 or GRMZM2G118183 or ts2 or GRMZM2G118183 or GRMZM2G464885 or GRMZM2G118183 or GRMZM2G152981 or GRMZM2G118183 or GRMZM2G152975 or GRMZM2G118183 or GRMZM2G115442 or GRMZM2G118183 or adh1 or GRMZM2G118183 or GRMZM2G156739 or GRMZM2G416110 or GRMZM2G099696 or GRMZM2G416110 or GRMZM2G025243 or GRMZM2G416110 or GRMZM2G059361 or GRMZM2G416110 or GRMZM5G853065 or GRMZM2G416110 or GRMZM2G141256 or GRMZM2G416110 or GRMZM2G128577 or GRMZM2G416110 or GRMZM2G308351 or GRMZM2G416110 or GRMZM2G109743 or GRMZM2G416110 or GRMZM2G053958 or GRMZM2G416110 or GRMZM2G147191 or GRMZM2G416110 or GRMZM2G076981 or GRMZM2G416110 or GRMZM2G006119 or GRMZM2G416110 or GRMZM2G025885 or GRMZM2G416110 or GRMZM2G018037 or GRMZM2G416110 or GRMZM2G041694 or GRMZM2G416110 or sca1 or GRMZM2G416110 or gpm720 or GRMZM2G416110 or GRMZM2G043602 or GRMZM2G416110 or GRMZM2G128146 or GRMZM2G416110 or gl8 or GRMZM2G416110 or fdh1 or GRMZM2G416110 or adh2 or GRMZM2G416110 or GRMZM2G047800 or GRMZM2G416110 or GRMZM2G087323 or GRMZM2G416110 or GRMZM2G149272 or GRMZM2G416110 or GRMZM2G005107 or GRMZM2G416110 or GRMZM2G065171 or GRMZM2G416110 or GRMZM2G108338 or GRMZM2G416110 or GRMZM2G351023 or GRMZM2G416110 or GRMZM2G069523 or GRMZM2G416110 or GRMZM2G003692 or GRMZM2G416110 or GRMZM2G308463 or GRMZM2G416110 or GRMZM2G066840 or GRMZM2G416110 or GRMZM2G154007 or GRMZM2G416110 or GRMZM2G397055 or GRMZM2G416110 or GRMZM2G141799 or GRMZM2G416110 or ts2 or GRMZM2G416110 or GRMZM2G464885 or GRMZM2G416110 or GRMZM2G152981 or GRMZM2G416110 or GRMZM2G152975 or GRMZM2G416110 or GRMZM2G115442 or GRMZM2G416110 or adh1 or GRMZM2G416110 or GRMZM2G156739 or GRMZM2G099696 or GRMZM2G025243 or GRMZM2G099696 or GRMZM2G059361 or GRMZM2G099696 or GRMZM5G853065 or GRMZM2G099696 or GRMZM2G141256 or GRMZM2G099696 or GRMZM2G128577 or GRMZM2G099696 or GRMZM2G308351 or GRMZM2G099696 or GRMZM2G109743 or GRMZM2G099696 or GRMZM2G053958 or GRMZM2G099696 or GRMZM2G147191 or GRMZM2G099696 or GRMZM2G076981 or GRMZM2G099696 or GRMZM2G006119 or GRMZM2G099696 or GRMZM2G025885 or GRMZM2G099696 or GRMZM2G018037 or GRMZM2G099696 or GRMZM2G041694 or GRMZM2G099696 or sca1 or GRMZM2G099696 or gpm720 or GRMZM2G099696 or GRMZM2G043602 or GRMZM2G099696 or GRMZM2G128146 or GRMZM2G099696 or gl8 or GRMZM2G099696 or fdh1 or GRMZM2G099696 or adh2 or GRMZM2G099696 or GRMZM2G047800 or GRMZM2G099696 or GRMZM2G087323 or GRMZM2G099696 or GRMZM2G149272 or GRMZM2G099696 or GRMZM2G005107 or GRMZM2G099696 or GRMZM2G065171 or GRMZM2G099696 or GRMZM2G108338 or GRMZM2G099696 or GRMZM2G351023 or GRMZM2G099696 or GRMZM2G069523 or GRMZM2G099696 or GRMZM2G003692 or GRMZM2G099696 or GRMZM2G308463 or GRMZM2G099696 or GRMZM2G066840 or GRMZM2G099696 or GRMZM2G154007 or GRMZM2G099696 or GRMZM2G397055 or GRMZM2G099696 or GRMZM2G141799 or GRMZM2G099696 or ts2 or GRMZM2G099696 or GRMZM2G464885 or GRMZM2G099696 or GRMZM2G152981 or GRMZM2G099696 or GRMZM2G152975 or GRMZM2G099696 or GRMZM2G115442 or GRMZM2G099696 or adh1 or GRMZM2G099696 or GRMZM2G156739 or GRMZM2G025243 or GRMZM2G059361 or GRMZM2G025243 or GRMZM5G853065 or GRMZM2G025243 or GRMZM2G141256 or GRMZM2G025243 or GRMZM2G128577 or GRMZM2G025243 or GRMZM2G308351 or GRMZM2G025243 or GRMZM2G109743 or GRMZM2G025243 or GRMZM2G053958 or GRMZM2G025243 or GRMZM2G147191 or GRMZM2G025243 or GRMZM2G076981 or GRMZM2G025243 or GRMZM2G006119 or GRMZM2G025243 or GRMZM2G025885 or GRMZM2G025243 or GRMZM2G018037 or GRMZM2G025243 or GRMZM2G041694 or GRMZM2G025243 or sca1 or GRMZM2G025243 or gpm720 or GRMZM2G025243 or GRMZM2G043602 or GRMZM2G025243 or GRMZM2G128146 or GRMZM2G025243 or gl8 or GRMZM2G025243 or fdh1 or GRMZM2G025243 or adh2 or GRMZM2G025243 or GRMZM2G047800 or GRMZM2G025243 or GRMZM2G087323 or GRMZM2G025243 or GRMZM2G149272 or GRMZM2G025243 or GRMZM2G005107 or GRMZM2G025243 or GRMZM2G065171 or GRMZM2G025243 or GRMZM2G108338 or GRMZM2G025243 or GRMZM2G351023 or GRMZM2G025243 or GRMZM2G069523 or GRMZM2G025243 or GRMZM2G003692 or GRMZM2G025243 or GRMZM2G308463 or GRMZM2G025243 or GRMZM2G066840 or GRMZM2G025243 or GRMZM2G154007 or GRMZM2G025243 or GRMZM2G397055 or GRMZM2G025243 or GRMZM2G141799 or GRMZM2G025243 or ts2 or GRMZM2G025243 or GRMZM2G464885 or GRMZM2G025243 or GRMZM2G152981 or GRMZM2G025243 or GRMZM2G152975 or GRMZM2G025243 or GRMZM2G115442 or GRMZM2G025243 or adh1 or GRMZM2G025243 or GRMZM2G156739 or GRMZM2G059361 or GRMZM5G853065 or GRMZM2G059361 or GRMZM2G141256 or GRMZM2G059361 or GRMZM2G128577 or GRMZM2G059361 or GRMZM2G308351 or GRMZM2G059361 or GRMZM2G109743 or GRMZM2G059361 or GRMZM2G053958 or GRMZM2G059361 or GRMZM2G147191 or GRMZM2G059361 or GRMZM2G076981 or GRMZM2G059361 or GRMZM2G006119 or GRMZM2G059361 or GRMZM2G025885 or GRMZM2G059361 or GRMZM2G018037 or GRMZM2G059361 or GRMZM2G041694 or GRMZM2G059361 or sca1 or GRMZM2G059361 or gpm720 or GRMZM2G059361 or GRMZM2G043602 or GRMZM2G059361 or GRMZM2G128146 or GRMZM2G059361 or gl8 or GRMZM2G059361 or fdh1 or GRMZM2G059361 or adh2 or GRMZM2G059361 or GRMZM2G047800 or GRMZM2G059361 or GRMZM2G087323 or GRMZM2G059361 or GRMZM2G149272 or GRMZM2G059361 or GRMZM2G005107 or GRMZM2G059361 or GRMZM2G065171 or GRMZM2G059361 or GRMZM2G108338 or GRMZM2G059361 or GRMZM2G351023 or GRMZM2G059361 or GRMZM2G069523 or GRMZM2G059361 or GRMZM2G003692 or GRMZM2G059361 or GRMZM2G308463 or GRMZM2G059361 or GRMZM2G066840 or GRMZM2G059361 or GRMZM2G154007 or GRMZM2G059361 or GRMZM2G397055 or GRMZM2G059361 or GRMZM2G141799 or GRMZM2G059361 or ts2 or GRMZM2G059361 or GRMZM2G464885 or GRMZM2G059361 or GRMZM2G152981 or GRMZM2G059361 or GRMZM2G152975 or GRMZM2G059361 or GRMZM2G115442 or GRMZM2G059361 or adh1 or GRMZM2G059361 or GRMZM2G156739 or GRMZM5G853065 or GRMZM2G141256 or GRMZM5G853065 or GRMZM2G128577 or GRMZM5G853065 or GRMZM2G308351 or GRMZM5G853065 or GRMZM2G109743 or GRMZM5G853065 or GRMZM2G053958 or GRMZM5G853065 or GRMZM2G147191 or GRMZM5G853065 or GRMZM2G076981 or GRMZM5G853065 or GRMZM2G006119 or GRMZM5G853065 or GRMZM2G025885 or GRMZM5G853065 or GRMZM2G018037 or GRMZM5G853065 or GRMZM2G041694 or GRMZM5G853065 or sca1 or GRMZM5G853065 or gpm720 or GRMZM5G853065 or GRMZM2G043602 or GRMZM5G853065 or GRMZM2G128146 or GRMZM5G853065 or gl8 or GRMZM5G853065 or fdh1 or GRMZM5G853065 or adh2 or GRMZM5G853065 or GRMZM2G047800 or GRMZM5G853065 or GRMZM2G087323 or GRMZM5G853065 or GRMZM2G149272 or GRMZM5G853065 or GRMZM2G005107 or GRMZM5G853065 or GRMZM2G065171 or GRMZM5G853065 or GRMZM2G108338 or GRMZM5G853065 or GRMZM2G351023 or GRMZM5G853065 or GRMZM2G069523 or GRMZM5G853065 or GRMZM2G003692 or GRMZM5G853065 or GRMZM2G308463 or GRMZM5G853065 or GRMZM2G066840 or GRMZM5G853065 or GRMZM2G154007 or GRMZM5G853065 or GRMZM2G397055 or GRMZM5G853065 or GRMZM2G141799 or GRMZM5G853065 or ts2 or GRMZM5G853065 or GRMZM2G464885 or GRMZM5G853065 or GRMZM2G152981 or GRMZM5G853065 or GRMZM2G152975 or GRMZM5G853065 or GRMZM2G115442 or GRMZM5G853065 or adh1 or GRMZM5G853065 or GRMZM2G156739 or GRMZM2G141256 or GRMZM2G128577 or GRMZM2G141256 or GRMZM2G308351 or GRMZM2G141256 or

(continued) GRMZM2G109743 or GRMZM2G141256 or GRMZM2G053958 or GRMZM2G141256 or GRMZM2G147191 or GRMZM2G141256 or GRMZM2G076981 or GRMZM2G141256 or GRMZM2G006119 or GRMZM2G141256 or GRMZM2G025885 or GRMZM2G141256 or GRMZM2G018037 or GRMZM2G141256 or GRMZM2G041694 or GRMZM2G141256 or sca1 or GRMZM2G141256 or gpm720 or GRMZM2G141256 or GRMZM2G043602 or GRMZM2G141256 or GRMZM2G128146 or GRMZM2G141256 or gl8 or GRMZM2G141256 or fdh1 or GRMZM2G141256 or adh2 or GRMZM2G141256 or GRMZM2G047800 or GRMZM2G141256 or GRMZM2G087323 or GRMZM2G141256 or GRMZM2G149272 or GRMZM2G141256 or GRMZM2G005107 or GRMZM2G141256 or GRMZM2G065171 or GRMZM2G141256 or GRMZM2G108338 or GRMZM2G141256 or GRMZM2G351023 or GRMZM2G141256 or GRMZM2G069523 or GRMZM2G141256 or GRMZM2G003692 or GRMZM2G141256 or GRMZM2G308463 or GRMZM2G141256 or GRMZM2G066840 or GRMZM2G141256 or GRMZM2G154007 or GRMZM2G141256 or GRMZM2G397055 or GRMZM2G141256 or GRMZM2G141799 or GRMZM2G141256 or ts2 or GRMZM2G141256

3118. (fwd) (MR00548[c]_FWD)
   Caffeoyl-CoA + Pelargonin -> pelargonidin-3,5-diglucoside-5-O-caffeoylglucoside + CoA  (cytosol)
   Genes: GRMZM5G882427

3119. (rev) (MR00548[c]_REV)
   pelargonidin-3,5-diglucoside-5-O-caffeoylglucoside + CoA -> Caffeoyl-CoA + Pelargonin  (cytosol)
   Genes: GRMZM5G882427

3120. (fwd) (MR00548[d]_FWD)
   Caffeoyl-CoA + Pelargonin -> pelargonidin-3,5-diglucoside-5-O-caffeoylglucoside + CoA  (d)
   Genes: GRMZM5G882427

3121. (rev) (MR00548[d]_REV)
   pelargonidin-3,5-diglucoside-5-O-caffeoylglucoside + CoA -> Caffeoyl-CoA + Pelargonin  (d)
   Genes: GRMZM5G882427

3122. (fwd) (MR00555[p]_FWD)
   4A-Hydroxytetrahydrobiopterin -> Biopterin + H2O  (compartment p)
   Genes: GRMZM2G074821 or GRMZM2G139123

3123. (rev) (MR00555[p]_REV)
   Biopterin + H2O -> 4A-Hydroxytetrahydrobiopterin  (compartment p)
   Genes: GRMZM2G074821 or GRMZM2G139123

3124. (fwd) (MR00555[q]_FWD)
   4A-Hydroxytetrahydrobiopterin -> Biopterin + H2O  (q)
   Genes: GRMZM2G074821 or GRMZM2G139123

3125. (rev) (MR00555[q]_REV)
   Biopterin + H2O -> 4A-Hydroxytetrahydrobiopterin  (q)
   Genes: GRMZM2G074821 or GRMZM2G139123

3126. (fwd) (MR00556[d]_FWD)
   9-Cis-Violaxanthin + Oxygen -> (3S,5R,6S)-5,6-epoxy-3-hydroxy-5,6-dihydro-12'-apo-beta-caroten-12'-al + Xanthoxin  (d)
   Genes: GRMZM2G446858 or GRMZM2G164967 or GRMZM2G446858 or wc1 or GRMZM2G446858 or GRMZM2G417954 or GRMZM2G446858 or GRMZM2G330848 or GRMZM2G446858 or GRMZM5G838285 or GRMZM2G446858 or GRMZM5G858784 or GRMZM2G446858 or GRMZM2G158657 or GRMZM2G446858 or GRMZM2G408158 or GRMZM2G446858 or AC194863.3_FGP006 or GRMZM2G446858 or GRMZM2G407181 or GRMZM2G446858 or vp14 or GRMZM2G164967 or wc1 or GRMZM2G164967 or GRMZM2G417954 or GRMZM2G164967 or GRMZM2G330848 or GRMZM2G164967 or GRMZM5G838285 or GRMZM2G164967 or GRMZM5G858784 or GRMZM2G164967 or GRMZM2G158657 or GRMZM2G164967 or GRMZM2G408158 or GRMZM2G164967 or AC194863.3_FGP006 or GRMZM2G164967 or GRMZM2G407181 or GRMZM2G164967 or vp14 or wc1 or GRMZM2G417954 or wc1 or GRMZM2G330848 or wc1 or GRMZM5G838285 or wc1 or GRMZM5G858784 or wc1 or GRMZM2G158657 or wc1 or GRMZM2G408158 or wc1 or AC194863.3_FGP006 or wc1 or GRMZM2G407181 or wc1 or vp14 or GRMZM2G417954 or GRMZM2G330848 or GRMZM2G417954 or GRMZM5G838285 or GRMZM2G417954 or GRMZM5G858784 or GRMZM2G417954 or GRMZM2G158657 or GRMZM2G417954 or GRMZM2G408158 or GRMZM2G417954 or AC194863.3_FGP006 or GRMZM2G417954 or GRMZM2G407181 or GRMZM2G417954 or vp14 or GRMZM2G330848 or GRMZM5G838285 or GRMZM2G330848 or GRMZM5G858784 or GRMZM2G330848 or GRMZM2G158657 or GRMZM2G330848 or GRMZM2G408158 or GRMZM2G330848 or AC194863.3_FGP006 or GRMZM2G330848 or GRMZM2G407181 or GRMZM2G330848 or vp14 or GRMZM5G838285 or GRMZM5G858784 or GRMZM5G838285 or GRMZM2G158657 or GRMZM5G838285 or GRMZM2G408158 or GRMZM5G838285 or AC194863.3_FGP006 or GRMZM5G838285 or GRMZM2G407181 or GRMZM5G838285 or vp14 or GRMZM5G858784 or GRMZM2G158657 or GRMZM5G858784 or GRMZM2G408158 or GRMZM5G858784 or AC194863.3_FGP006 or GRMZM5G858784 or GRMZM2G407181 or GRMZM5G858784 or vp14 or GRMZM2G158657 or GRMZM2G408158 or GRMZM2G158657 or AC194863.3_FGP006 or GRMZM2G158657 or GRMZM2G407181 or GRMZM2G158657 or vp14 or GRMZM2G408158 or AC194863.3_FGP006 or GRMZM2G408158 or GRMZM2G407181 or GRMZM2G408158 or vp14 or AC194863.3_FGP006 or GRMZM2G407181 or AC194863.3_FGP006 or vp14 or GRMZM2G407181 or vp14

3127. (rev) (MR00556[d]_REV)
   (3S,5R,6S)-5,6-epoxy-3-hydroxy-5,6-dihydro-12'-apo-beta-caroten-12'-al + Xanthoxin -> 9-Cis-Violaxanthin + Oxygen  (d)
   Genes: GRMZM2G446858 or GRMZM2G164967 or GRMZM2G446858 or wc1 or GRMZM2G446858 or GRMZM2G417954 or GRMZM2G446858 or GRMZM2G330848 or GRMZM2G446858 or GRMZM5G838285 or GRMZM2G446858 or GRMZM5G858784 or GRMZM2G446858 or GRMZM2G158657 or GRMZM2G446858 or GRMZM2G408158 or GRMZM2G446858 or AC194863.3_FGP006 or GRMZM2G446858 or GRMZM2G407181 or GRMZM2G446858 or vp14 or GRMZM2G164967 or wc1 or GRMZM2G164967 or GRMZM2G417954 or GRMZM2G164967 or GRMZM2G330848 or GRMZM2G164967 or GRMZM5G838285 or GRMZM2G164967 or GRMZM5G858784 or GRMZM2G164967 or GRMZM2G158657 or GRMZM2G164967 or GRMZM2G408158 or GRMZM2G164967 or AC194863.3_FGP006 or GRMZM2G164967 or GRMZM2G407181 or GRMZM2G164967 or vp14 or wc1 or GRMZM2G417954 or wc1 or GRMZM2G330848 or wc1 or GRMZM5G838285 or wc1 or GRMZM5G858784 or wc1 or GRMZM2G158657 or wc1 or GRMZM2G408158 or wc1 or AC194863.3_FGP006 or wc1 or GRMZM2G407181 or wc1 or vp14 or GRMZM2G417954 or GRMZM2G330848 or GRMZM2G417954 or GRMZM5G838285 or GRMZM2G417954 or GRMZM5G858784 or GRMZM2G417954 or GRMZM2G158657 or GRMZM2G417954 or GRMZM2G408158 or GRMZM2G417954 or AC194863.3_FGP006 or GRMZM2G417954 or GRMZM2G407181 or GRMZM2G417954 or vp14 or GRMZM2G330848 or GRMZM5G838285 or GRMZM2G330848 or GRMZM5G858784 or GRMZM2G330848 or GRMZM2G158657 or GRMZM2G330848 or GRMZM2G408158 or GRMZM2G330848 or AC194863.3_FGP006 or GRMZM2G330848 or GRMZM2G407181 or GRMZM2G330848 or vp14 or GRMZM5G838285 or GRMZM5G858784 or GRMZM5G838285 or GRMZM2G158657 or GRMZM5G838285 or GRMZM2G408158 or GRMZM5G838285 or AC194863.3_FGP006 or GRMZM5G838285 or GRMZM2G407181 or GRMZM5G838285 or vp14 or GRMZM5G858784 or GRMZM2G158657 or GRMZM5G858784 or GRMZM2G408158 or GRMZM5G858784 or AC194863.3_FGP006 or GRMZM5G858784 or GRMZM2G407181 or GRMZM5G858784 or vp14 or GRMZM2G158657 or GRMZM2G408158 or GRMZM2G158657 or AC194863.3_FGP006 or GRMZM2G158657 or GRMZM2G407181 or GRMZM2G158657 or vp14 or GRMZM2G408158 or AC194863.3_FGP006 or GRMZM2G408158 or GRMZM2G407181 or GRMZM2G408158 or vp14 or AC194863.3_FGP006 or GRMZM2G407181 or AC194863.3_FGP006 or vp14 or GRMZM2G407181 or vp14